A KEGG organism pathway
Organism: Mariprofundus ferrinatatus (Prokaryotes > Bacteria > other Pseudomonadota > Mariprofundus)
The steps and any description are KEGG's general ones. This genome's genes are matched to them by orthology.

Reaction sequence 1
1. D-Fructose 6-phosphate => D-Glucosamine 6-phosphate. L-Glutamine + D-Fructose 6-phosphate <=> L-Glutamate + D-Glucosamine 6-phosphate (R00768, EC 2.6.1.16). Catalysed by glutamine---fructose-6-phosphate transaminase (isomerizing): Ga0123462_1799.
2. D-Glucosamine 6-phosphate => alpha-D-Glucosamine 1-phosphate. alpha-D-Glucosamine 1-phosphate <=> D-Glucosamine 6-phosphate (R02060, EC 5.4.2.10). Catalysed by phosphoglucosamine mutase: Ga0123462_0276.
3. alpha-D-Glucosamine 1-phosphate => N-Acetyl-alpha-D-glucosamine 1-phosphate. Acetyl-CoA + alpha-D-Glucosamine 1-phosphate <=> CoA + N-Acetyl-alpha-D-glucosamine 1-phosphate (R05332, EC 2.3.1.157). Catalysed by bifunctional UDP-N-acetylglucosamine pyrophosphorylase / glucosamine-1-phosphate N-acetyltransferase: Ga0123462_1800.
4. N-Acetyl-alpha-D-glucosamine 1-phosphate => UDP-N-acetyl-alpha-D-glucosamine. UTP + N-Acetyl-alpha-D-glucosamine 1-phosphate <=> Diphosphate + UDP-N-acetyl-alpha-D-glucosamine (R00416, EC 2.7.7.23). Catalysed by bifunctional UDP-N-acetylglucosamine pyrophosphorylase / glucosamine-1-phosphate N-acetyltransferase: Ga0123462_1800.
5. UDP-N-acetyl-alpha-D-glucosamine => UDP-N-acetyl-3-(1-carboxyvinyl)-D-glucosamine. Phosphoenolpyruvate + UDP-N-acetyl-alpha-D-glucosamine <=> UDP-N-acetyl-3-(1-carboxyvinyl)-D-glucosamine + Orthophosphate (R00660, EC 2.5.1.7). Catalysed by UDP-N-acetylglucosamine 1-carboxyvinyltransferase: Ga0123462_0364.
6. UDP-N-acetyl-3-(1-carboxyvinyl)-D-glucosamine => UDP-N-acetylmuramate. UDP-N-acetylmuramate + NAD+ <=> UDP-N-acetyl-3-(1-carboxyvinyl)-D-glucosamine + NADH + H+ (R03191, EC 1.3.1.98). Catalysed by UDP-N-acetylmuramate dehydrogenase: Ga0123462_1843. Alternatively: UDP-N-acetylmuramate + NADP+ <=> UDP-N-acetyl-3-(1-carboxyvinyl)-D-glucosamine + NADPH + H+ (R03192, EC 1.3.1.98). Catalysed by UDP-N-acetylmuramate dehydrogenase: Ga0123462_1843.

Reaction sequence 2
1. Sedoheptulose 7-phosphate <=> D-glycero-beta-D-manno-Heptose 7-phosphate (R05645, EC 5.3.1.28). Catalysed by D-sedoheptulose 7-phosphate isomerase: Ga0123462_0459.
2. D-glycero-beta-D-manno-Heptose 7-phosphate => D-glycero-beta-D-manno-Heptose 1,7-bisphosphate. ATP + D-glycero-beta-D-manno-Heptose 7-phosphate <=> ADP + D-glycero-beta-D-manno-Heptose 1,7-bisphosphate (R05646, EC 2.7.1.167). Catalysed by D-glycero-beta-D-manno-heptose-7-phosphate kinase: Ga0123462_1195.
3. D-glycero-beta-D-manno-Heptose 1,7-bisphosphate => D-glycero-beta-D-manno-Heptose 1-phosphate. D-glycero-beta-D-manno-Heptose 1,7-bisphosphate + H2O <=> D-glycero-beta-D-manno-Heptose 1-phosphate + Orthophosphate (R05647, EC 3.1.3.82). Catalysed by D-glycero-D-manno-heptose 1,7-bisphosphate phosphatase: Ga0123462_0479.
4. D-glycero-beta-D-manno-Heptose 1-phosphate => ADP-D-glycero-beta-D-manno-heptose. ATP + D-glycero-beta-D-manno-Heptose 1-phosphate <=> Diphosphate + ADP-D-glycero-beta-D-manno-heptose (R05644, EC 2.7.7.70). Catalysed by D-glycero-beta-D-manno-heptose 1-phosphate adenylyltransferase: Ga0123462_0456.
5. ADP-D-glycero-beta-D-manno-heptose <=> ADP-L-glycero-beta-D-manno-heptose (R05176, EC 5.1.3.20). Catalysed by ADP-L-glycero-D-manno-heptose 6-epimerase: Ga0123462_0962.

Reaction sequence 3
1. D-Ribulose 5-phosphate => D-Arabinose 5-phosphate. D-Arabinose 5-phosphate <=> D-Ribulose 5-phosphate (R01530, EC 5.3.1.13). Catalysed by arabinose-5-phosphate isomerase: Ga0123462_1259.
2. D-Arabinose 5-phosphate => 3-Deoxy-D-manno-octulosonate 8-phosphate. 3-Deoxy-D-manno-octulosonate 8-phosphate + Orthophosphate <=> Phosphoenolpyruvate + D-Arabinose 5-phosphate + H2O (R03254, EC 2.5.1.55). Catalysed by 2-dehydro-3-deoxyphosphooctonate aldolase (KDO 8-P synthase): Ga0123462_0446.
3. 3-Deoxy-D-manno-octulosonate 8-phosphate => 3-Deoxy-D-manno-octulosonate. 3-Deoxy-D-manno-octulosonate 8-phosphate + H2O <=> 3-Deoxy-D-manno-octulosonate + Orthophosphate (R03350, EC 3.1.3.45). Catalysed by 3-deoxy-D-manno-octulosonate 8-phosphate phosphatase (KDO 8-P phosphatase): Ga0123462_1260.
4. 3-Deoxy-D-manno-octulosonate => CMP-3-deoxy-D-manno-octulosonate. CTP + 3-Deoxy-D-manno-octulosonate <=> Diphosphate + CMP-3-deoxy-D-manno-octulosonate (R03351, EC 2.7.7.38). Catalysed by 3-deoxy-manno-octulosonate cytidylyltransferase (CMP-KDO synthetase): Ga0123462_1196.

Reaction sequence 4
1. D-Glucose 1-phosphate => dTDP-glucose. dTTP + D-Glucose 1-phosphate <=> Diphosphate + dTDP-glucose (R02328, EC 2.7.7.24). Catalysed by glucose-1-phosphate thymidylyltransferase: Ga0123462_0542, Ga0123462_1133.
2. dTDP-glucose => dTDP-4-oxo-6-deoxy-D-glucose. dTDP-glucose <=> dTDP-4-oxo-6-deoxy-D-glucose + H2O (R06513, EC 4.2.1.46). Catalysed by dTDP-glucose 4,6-dehydratase: Ga0123462_0545, Ga0123462_1132.
3. dTDP-4-oxo-6-deoxy-D-glucose <=> dTDP-4-dehydro-beta-L-rhamnose (R06514, EC 5.1.3.13). Catalysed by dTDP-4-dehydrorhamnose 3,5-epimerase: Ga0123462_0543, Ga0123462_2140.
4. dTDP-4-dehydro-beta-L-rhamnose => dTDP-L-rhamnose. dTDP-L-rhamnose + NADP+ <=> dTDP-4-dehydro-beta-L-rhamnose + NADPH + H+ (R02777, EC 1.1.1.133). Catalysed by dTDP-4-dehydrorhamnose reductase: Ga0123462_0544.

Reaction sequence 5
1. UDP-N-acetyl-alpha-D-glucosamine => UDP-2-acetamido-2,6-dideoxy-beta-L-arabino-hexos-4-ulose. UDP-N-acetyl-alpha-D-glucosamine <=> UDP-2-acetamido-2,6-dideoxy-beta-L-arabino-hexos-4-ulose + H2O (R09697, EC 4.2.1.115). Catalysed by UDP-N-acetylglucosamine 4,6-dehydratase: Ga0123462_1143.
2. UDP-2-acetamido-2,6-dideoxy-beta-L-arabino-hexos-4-ulose <=> UDP-2-acetamido-2,6-dideoxy-beta-L-lyxo-4-hexulose (R12553, EC 1.1.1.367). Catalysed by UDP-2-acetamido-2,6-beta-L-arabino-hexul-4-ose reductase: Ga0123462_1142.
3. UDP-2-acetamido-2,6-dideoxy-beta-L-lyxo-4-hexulose => UDP-2-acetamido-2,6-dideoxy-beta-L-talose. UDP-2-acetamido-2,6-dideoxy-beta-L-lyxo-4-hexulose + NADPH + H+ <=> UDP-2-acetamido-2,6-dideoxy-beta-L-talose + NADP+ (R12552, EC 1.1.1.367). Catalysed by UDP-2-acetamido-2,6-beta-L-arabino-hexul-4-ose reductase: Ga0123462_1142.
4. UDP-2-acetamido-2,6-dideoxy-beta-L-talose <=> UDP-N-acetyl-beta-L-fucosamine (R10676, EC 5.1.3.28). Catalysed by UDP-N-acetyl-L-fucosamine synthase: Ga0123462_1141.

Reaction sequence 6
1. 1,6-Anhydro-N-acetyl-beta-muramate => N-Acetylmuramic acid 6-phosphate. ATP + 1,6-Anhydro-N-acetyl-beta-muramate + H2O <=> ADP + N-Acetylmuramic acid 6-phosphate (R12755, EC 2.7.1.170). Catalysed by anhydro-N-acetylmuramic acid kinase: Ga0123462_1896.
2. N-Acetylmuramic acid 6-phosphate => N-Acetylmuramate. N-Acetylmuramic acid 6-phosphate + H2O <=> N-Acetylmuramate + Orthophosphate (R11785, EC 3.1.3.105). Catalysed by N-acetyl-D-muramate 6-phosphate phosphatase: Ga0123462_0922, Ga0123462_1398.
3. N-Acetylmuramate => N-Acetylmuramic acid alpha-1-phosphate. N-Acetylmuramate + ATP <=> N-Acetylmuramic acid alpha-1-phosphate + ADP (R11024, EC 2.7.1.221). Catalysed by N-acetylmuramate 1-kinase: Ga0123462_0304.
4. N-Acetylmuramic acid alpha-1-phosphate => UDP-N-acetylmuramate. N-Acetylmuramic acid alpha-1-phosphate + UTP <=> UDP-N-acetylmuramate + Diphosphate (R11025, EC 2.7.7.99). Catalysed by N-acetyl-alpha-D-muramate 1-phosphate uridylyltransferase: Ga0123462_0390.

Reaction sequence 7
1. alpha-D-Glucose => alpha-D-Glucose 6-phosphate. ATP + alpha-D-Glucose <=> ADP + alpha-D-Glucose 6-phosphate (R01786, EC 2.7.1.2). Catalysed by glucokinase: Ga0123462_0780.
2. alpha-D-Glucose 6-phosphate => D-Glucose 1-phosphate. D-Glucose 1-phosphate <=> alpha-D-Glucose 6-phosphate (R00959, EC 5.4.2.2). Catalysed by phosphoglucomutase: Ga0123462_1342; phosphomannomutase / phosphoglucomutase: Ga0123462_0811.
3. D-Glucose 1-phosphate => UDP-glucose. UTP + D-Glucose 1-phosphate <=> Diphosphate + UDP-glucose (R00289, EC 2.7.7.9). Catalysed by UTP--glucose-1-phosphate uridylyltransferase: Ga0123462_0046.

Reaction sequence 8
1. D-Fructose 6-phosphate <=> D-Mannose 6-phosphate. D-Mannose 6-phosphate <=> D-Fructose 6-phosphate (R00772, EC 5.3.1.8). Catalysed by mannose-1-phosphate guanylyltransferase / mannose-6-phosphate isomerase: Ga0123462_0591.
2. D-Mannose 6-phosphate <=> D-Mannose 1-phosphate (R01818, EC 5.4.2.8). Catalysed by phosphomannomutase: Ga0123462_0822; phosphomannomutase / phosphoglucomutase: Ga0123462_0811.
3. D-Mannose 1-phosphate => GDP-mannose. GTP + D-Mannose 1-phosphate <=> Diphosphate + GDP-mannose (R00885, EC 2.7.7.13). Catalysed by mannose-1-phosphate guanylyltransferase / mannose-6-phosphate isomerase: Ga0123462_0591.

Reaction sequence 9
1. GDP-mannose => GDP-4-dehydro-6-deoxy-D-mannose. GDP-mannose <=> GDP-4-dehydro-6-deoxy-D-mannose + H2O (R00888, EC 4.2.1.47). Catalysed by GDPmannose 4,6-dehydratase: Ga0123462_1135.
2. GDP-4-dehydro-6-deoxy-D-mannose => GDP-L-fucose. GDP-L-fucose + NADP+ <=> GDP-4-dehydro-6-deoxy-D-mannose + NADPH + H+ (R05692, EC 1.1.1.271). Catalysed by GDP-L-fucose synthase: Ga0123462_1134.

Reaction sequence 10
1. UDP-glucose => UDP-glucuronate. UDP-glucose + H2O + 2 NAD+ <=> UDP-glucuronate + 2 NADH + 2 H+ (R00286, EC 1.1.1.22). Catalysed by UDPglucose 6-dehydrogenase: Ga0123462_1153.
2. UDP-glucuronate <=> UDP-D-galacturonate (R01385, EC 5.1.3.6). Catalysed by UDP-glucuronate 4-epimerase: Ga0123462_0451.

Reaction sequence 11 (genes listed for only part of it)
1. Sedoheptulose 7-phosphate <=> D-glycero-alpha-D-manno-Heptose 7-phosphate (R09769, EC 5.3.1.28). Catalysed by D-sedoheptulose 7-phosphate isomerase: Ga0123462_0459.
2. D-glycero-alpha-D-manno-Heptose 7-phosphate => D-glycero-alpha-D-manno-Heptose 1,7-bisphosphate. Reaction R09770. No gene is listed for this step.
3. D-glycero-alpha-D-manno-Heptose 1,7-bisphosphate => D-glycero-alpha-D-manno-Heptose 1-phosphate. D-glycero-alpha-D-manno-Heptose 1,7-bisphosphate + H2O <=> D-glycero-alpha-D-manno-Heptose 1-phosphate + Orthophosphate (R09771, EC 3.1.3.83). Catalysed by D-glycero-D-manno-heptose 1,7-bisphosphate phosphatase: Ga0123462_0479.
4. D-glycero-alpha-D-manno-Heptose 1-phosphate => GDP-D-glycero-alpha-D-manno-heptose. Reaction R09772. No gene is listed for this step.

Reaction sequence 12 (genes listed for only part of it)
1. D-Glucose 1-phosphate => CDP-glucose. CTP + D-Glucose 1-phosphate <=> Diphosphate + CDP-glucose (R00956, EC 2.7.7.33). Catalysed by glucose-1-phosphate cytidylyltransferase: Ga0123462_2142.
2. CDP-glucose => CDP-4-dehydro-6-deoxy-D-glucose. CDP-glucose <=> CDP-4-dehydro-6-deoxy-D-glucose + H2O (R02426, EC 4.2.1.45). Catalysed by CDP-glucose 4,6-dehydratase: Ga0123462_2141.
3. CDP-4-dehydro-6-deoxy-D-glucose => CDP-4-dehydro-3,6-dideoxy-D-glucose. Reaction R03391 or R03392. No gene is listed for this step.
4. CDP-4-dehydro-3,6-dideoxy-D-glucose => CDP-abequose. Reaction R08711. No gene is listed for this step.

Further reactions
  dTDP-4-oxo-6-deoxy-D-glucose => dTDP-4-amino-4,6-dideoxy-D-galactose. dTDP-4-amino-4,6-dideoxy-D-galactose + 2-Oxoglutarate <=> dTDP-4-oxo-6-deoxy-D-glucose + L-Glutamate (R04438, EC 2.6.1.59). Catalysed by dTDP-4-amino-4,6-dideoxygalactose transaminase: Ga0123462_1194.
  dTDP-4-amino-4,6-dideoxy-D-glucose => dTDP-4-acetamido-4,6-dideoxy-D-glucose. Acetyl-CoA + dTDP-4-amino-4,6-dideoxy-D-glucose <=> CoA + dTDP-4-acetamido-4,6-dideoxy-D-glucose (R10174, EC 2.3.1.209). Catalysed by dTDP-4-amino-4,6-dideoxy-D-glucose acyltransferase: Ga0123462_1149.
  D-Glucose 1-phosphate => ADP-glucose. ATP + D-Glucose 1-phosphate <=> Diphosphate + ADP-glucose (R00948, EC 2.7.7.27). Catalysed by glucose-1-phosphate adenylyltransferase: Ga0123462_1343.
  alpha-D-Glucose 6-phosphate <=> D-Fructose 6-phosphate (R13199, EC 5.3.1.9). Catalysed by glucose-6-phosphate isomerase: Ga0123462_0782.
  N-Acetyl-D-glucosamine => N-Acetyl-alpha-D-glucosamine 1-phosphate. N-Acetyl-D-glucosamine + ATP <=> N-Acetyl-alpha-D-glucosamine 1-phosphate + ADP (R08968, EC 2.7.1.162, 2.7.1.-). Catalysed by N-acetylmuramate 1-kinase: Ga0123462_0304.
  D-Fructose => D-Fructose 6-phosphate. ATP + D-Fructose <=> ADP + D-Fructose 6-phosphate (R00760, EC 2.7.1.4). Catalysed by fructokinase: Ga0123462_2192.

The pathway described above: Biosynthesis of nucleotide sugars - Mariprofundus ferrinatatus
KEGG pathway mfn01250
Class: Pathway map

Modules complete in this genome
  CMP-KDO biosynthesis, ribulose-5P => CMP-KDO (M00063)
  ADP-LDmanHep biosynthesis, sedoheptulose-7P => ADP-LDmanHep (M00064)
  UDP-Glc biosynthesis, Glc => UDP-Glc (M00549)
  dTDP-L-Rha biosynthesis, Glc-1P => dTDP-L-Rha (M00793)
  UDP-L-FucNAc biosynthesis, UDP-GlcNAc => UDP-L-FucNAc (M00923)
  UDP-GlcNAc biosynthesis, prokaryotes, Fru-6P => UDP-GlcNAc (M00909)
  UDP-MurNAc biosynthesis, Fru-6P => UDP-MurNAc (M00995)
  GDP-L-Fuc biosynthesis, GDP-Man => GDP-L-Fuc (M01016)
  UDP-GlcA/GalA biosynthesis, UDP-Glc => UDP-GlcA => UDP-GalA (M00999)
  UDP-MurNAc biosynthesis, anhMurNAc => UDP-MurNAc (M00996)
  GDP-Man biosynthesis, Fru-6P => GDP-Man (M01000)
